1262751.0 (lanl/friendlyNets): Phenylalanine, tyrosine and tryptophan biosynthesis
Organism: Bacteroides sp. CAG:770
9 reactions and 4 genes.
The model file names no subsystems; reactions are grouped by the subsystem or pathway that their identifiers have in BiGG, VMH, KEGG or MetaCyc, so a group may be only a fragment of its pathway.

reaction | equation | compartment | EC | gene rule | PMID
Phosphoenolpyruvate:D-erythrose-4-phosphate C-(1-carboxyvinyl)transferase (phosphate hydrolysing, 2-carboxy-2-oxoethyl-forming) | H2O + Phosphoenolpyruvate + D-Erythrose4-phosphate -> Phosphate + DAHP | cytosol | 2.5.1.54, 4.1.2.15 | CDC62943.1 | -
2-Dehydro-3-deoxy-D-arabino-heptonate 7-phosphate phosphate-lyase (cyclyzing) | DAHP -> 5-Dehydroquinate + Phosphate | cytosol | 4.2.3.4 | CDC63120.1 | -
3-Dehydroquinate hydro-lyase | 5-Dehydroquinate -> H2O + 3-Dehydroshikimate | cytosol | 4.2.1.10 | - | -
Shikimate:NADP+ 3-oxidoreductase | 3-Dehydroshikimate + NADPH + H+ -> NADP + Shikimate | cytosol | 1.1.1.25, 1.1.1.282 | - | -
ATP:shikimate 3-phosphotransferase | Shikimate + ATP -> ADP + H+ + 3-phosphoshikimate | cytosol | 2.7.1.71 | - | -
Phosphoenolpyruvate:3-phosphoshikimate 5-O-(1-carboxyvinyl)-transferase | 3-phosphoshikimate + Phosphoenolpyruvate <-> Phosphate + 5-O--1-Carboxyvinyl-3-phosphoshikimate | cytosol | 2.5.1.19 | CDC65240.1 | -
5-O-(1-Carboxyvinyl)-3-phosphoshikimate phosphate-lyase (chorismate-forming) | 5-O--1-Carboxyvinyl-3-phosphoshikimate -> Phosphate + Chorismate | cytosol | 4.2.3.5 | CDC65238.1 | -
Chorismate pyruvatemutase | Chorismate -> Prephenate | cytosol | 5.4.99.5 | CDC62943.1 | -
prephenate hydro-lyase (decarboxylating; phenylpyruvate-forming) | H+ + Prephenate -> Phenylpyruvate + H2O + CO2 | cytosol | 4.2.1.51, 4.2.1.91 | CDC62943.1 | -

Genes: CDC63120.1, CDC62943.1, CDC65238.1, CDC65240.1